116085.174 (emmamglass/ProbioticsAndWomensHealth): Methane metabolism
Organism: Pseudocoprococcus catus
9 reactions and 13 genes.
The model file names no subsystems; reactions are grouped by the subsystem or pathway that their identifiers have in BiGG, VMH, KEGG or MetaCyc, so a group may be only a fragment of its pathway.
The model names genes by KEGG entries, such as dat:HRM2_03480. These are probably homologs, not this organism's own genes.

1. rxn07849, EC 1.2.99.5
   Formylmethanofuran + H2O ⇌ Methanofuran + Formate  (cytosol)
   Genes: dat:HRM2_03480

2. Formate dehydrogenase (NADP+), EC 1.17.1.10, 1.2.1.43
   NADP + Formate → NADPH + CO2  (cytosol)
   Genes: dml:Dmul_27610

3. 5,10-methylenetetrahydromethanopterin:glycine hydroxymethyltransferase, EC 2.1.2.-, 2.1.2.1
   H4MPT + L-Serine ⇌ 5,10-Methylenetetrahydromethanopterin + H2O + Glycine  (cytosol)
   Genes: cct:CC1_33820

4. Fructose-Bisphosphate Aldolase, Putative, EC 4.1.2.13
   Glycerone-phosphate + Glyceraldehyde3-phosphate ⇌ D-fructose-1,6-bisphosphate  (cytosol)
   Genes: cct:CC1_13320 or cct:CC1_12700

5. Phosphofructokinase, EC 2.7.1.11
   ATP + D-fructose-6-phosphate ⇌ D-fructose-1,6-bisphosphate + ADP + H+  (cytosol)
   Genes: rix:RO1_04120 or cct:CC1_28650 or cct:CC1_13210 or cct:CC1_12800 or cct:CC1_01880

6. Fructose-1,6-Bisphosphatase, Putative / D-Fructose-1,6-Bisphosphate 1-Phosphohydrolase, Putative / Fbpase, Putative, EC 3.1.3.11
   H2O + D-fructose-1,6-bisphosphate ⇌ Phosphate + D-fructose-6-phosphate  (cytosol)
   Genes: cct:CC1_33700

7. L-glutamate:coenzyme F420-0 ligase (GDP-forming), EC 6.3.2.31
   10-[(2S,3S,4R)-5-{[(1S)-1-carboxylatoethyl phosphonato]oxy}-2,3,4-trihydroxypentyl]-8-hydroxy- 2,4-dioxo-2H,3H,4H,10H-pyrimido[4,5-b]quinolin-3-ide + L-Glutamate + GTP → Coenzyme F420-1 + Phosphate + GDP + H+  (cytosol)
   Genes: actw:F7P10_11800

8. L-glutamate:coenzyme F420-1 ligase (GDP-forming), EC 6.3.2.34
   Coenzyme F420-1 + L-Glutamate + GTP → Coenzyme F420 + Phosphate + GDP + H+  (cytosol)
   Genes: actw:F7P10_11800

9. carbon-monoxide,water:ferredoxin oxidoreductase, EC 1.2.7.4
   CO2 + 3 H+ + Reducedferredoxin ⇌ H2O + CO + Oxidizedferredoxin  (cytosol)
   Genes: barb:AOA66_1499